9-cis, 11-trans-octadecadienoyl-CoA degradation (isomerase-dependent, yeast) in an organism or community that the file does not name
Subsystem of B_producta (DriesClose/Validation-PaRMMoSaHN), a genome-scale metabolic model of an organism or community that the file does not name. It holds 19 reactions and 1 gene.

1. Succinyl-CoA:acetyl-CoA C-acyltransferase, EC 2.3.1.9, 2.3.1.16
   CoA + 3-Oxoadipyl-CoA -> Acetyl-CoA + Succinyl-CoA  (cytosol)
   Genes: OCPOBL_18985

2. acetyl-CoA:propanoyl-CoA 2-C-acetyltransferase, EC 2.3.1.9, 2.3.1.16
   Acetyl-CoA + Propionyl-CoA <-> CoA + 2-Methylacetoacetyl-CoA  (cytosol)
   Genes: OCPOBL_18985

3. butanoyl-CoA:acetyl-CoA C-butanoyltransferase, EC 2.3.1.9, 2.3.1.16
   Acetyl-CoA + Butyryl-CoA <-> CoA + 3-Oxohexanoyl-CoA  (cytosol)
   Genes: OCPOBL_18985

4. Octanoyl-CoA:acetyl-CoA C-acyltransferase, EC 2.3.1.9, 2.3.1.16
   Acetyl-CoA + Octanoyl-CoA <-> CoA + 3-Oxodecanoyl-CoA  (cytosol)
   Genes: OCPOBL_18985

5. myristoyl-CoA:acetylCoA C-myristoyltransferase, EC 2.3.1.9, 2.3.1.16
   Acetyl-CoA + Myristoyl-CoA <-> CoA + 3-Oxopalmitoyl-CoA  (cytosol)
   Genes: OCPOBL_18985

6. Decanoyl-CoA:acetyl-CoA C-acyltransferase, EC 2.3.1.9, 2.3.1.16
   Acetyl-CoA + Decanoyl-CoA <-> CoA + 3-Oxododecanoyl-CoA  (cytosol)
   Genes: OCPOBL_18985

7. Hexanoyl-CoA:acetyl-CoA C-acyltransferase, EC 2.3.1.9, 2.3.1.16
   Acetyl-CoA + Hexanoyl-CoA <-> CoA + 3-Oxooctanoyl-CoA  (cytosol)
   Genes: OCPOBL_18985

8. rxn03796, EC 2.3.1.9, 2.3.1.16
   CoA + Benzoyl acetyl-CoA <-> H+ + Acetyl-CoA + Benzoyl-CoA  (cytosol)
   Genes: OCPOBL_18985

9. Acyl-CoA:acetyl-CoA C-acyltransferase, EC 2.3.1.9, 2.3.1.16
   Acetyl-CoA + Acyl-CoA <-> CoA + 3-Oxoacyl-CoA  (cytosol)
   Genes: OCPOBL_18985

10. Lauroyl-CoA:acetyl-CoA C-acyltransferase, EC 2.3.1.9, 2.3.1.16
   Acetyl-CoA + Lauroyl-CoA <-> CoA + 3-Oxotetradecanoyl-CoA  (cytosol)
   Genes: OCPOBL_18985

11. rxn07681, EC 2.3.1.9, 2.3.1.16
   Acetyl-CoA + OPC6-CoA <-> CoA + 3-Oxo-OPC8-CoA  (cytosol)
   Genes: OCPOBL_18985

12. rxn07685, EC 2.3.1.9, 2.3.1.16
   Acetyl-CoA + OPC4-CoA <-> CoA + 3-Oxo-OPC6-CoA  (cytosol)
   Genes: OCPOBL_18985

13. rxn07689, EC 2.3.1.9, 2.3.1.16
   Acetyl-CoA + (+)-7-Isojasmonic acid CoA <-> CoA + 3-Oxo-OPC4-CoA  (cytosol)
   Genes: OCPOBL_18985

14. rxn07727, EC 2.3.1.9, 2.3.1.16
   Acetyl-CoA + (4Z,7Z,10Z,13Z,16Z,19Z)-Docosahexaenoyl-CoA <-> CoA + (6Z,9Z,12Z,15Z,18Z,21Z)-3-Oxotetracosahexa-6,9,12,15,18,21-enoyl-CoA  (cytosol)
   Genes: OCPOBL_18985

15. rxn07743, EC 2.3.1.9, 2.3.1.16
   Acetyl-CoA + (4Z,7Z,10Z,13Z,16Z)-Docosapentaenoyl-CoA <-> CoA + (6Z,9Z,12Z,15Z,18Z)-3-Oxotetracosapenta-6,9,12,15,18-enoyl-CoA  (cytosol)
   Genes: OCPOBL_18985

16. 7-methyl-3-oxo-6-octenoyl-CoA:acetyl-CoA C-acyltransferase, EC 2.3.1.9, 2.3.1.16
   CoA + 7-Methyl-3-oxo-6-octenoyl-CoA <-> Acetyl-CoA + 5-Methylhex-4-enoyl-CoA  (cytosol)
   Genes: OCPOBL_18985

17. 3-methylcrotonyl-CoA:acetyl-CoA C-acyltransferase, EC 2.3.1.9, 2.3.1.16
   CoA + 5-Methyl-3-oxo-4-hexenoyl-CoA <-> H+ + Acetyl-CoA + Dimethylacryloyl-CoA  (cytosol)
   Genes: OCPOBL_18985

18. acetyl-CoA C-acyltransferase, putative / 3-ketoacyl-CoA thiolase, putative, EC 2.3.1.9, 2.3.1.16
   CoA + 3alpha,7alpha-Dihydroxy-5beta-24-oxocholestanoyl-CoA -> Propionyl-CoA + Chenodeoxyglycocholoyl-CoA  (cytosol)
   Genes: OCPOBL_18985

19. 3-ketoacyl-CoA thiolase, EC 2.3.1.9, 2.3.1.16
   CoA + 3-Oxostearoyl-CoA -> H+ + Acetyl-CoA + Palmitoyl-CoA  (cytosol)
   Genes: OCPOBL_18985